One subsystem of KBase model GCF_000015645.1, a genome-scale metabolic model of Prochlorococcus marinus str. AS9601: 7 reactions and 4 genes.
The model file names no subsystems; reactions are grouped by the subsystem or pathway that their identifiers have in BiGG, VMH, KEGG or MetaCyc, so a group may be only a fragment of its pathway.

1. Undecaprenyl-diphosphate phosphohydrolase, EC 3.6.1.27
   H2O + Bactoprenyl diphosphate -> Phosphate + 2 H+ + Undecaprenylphosphate  (cytosol)
   Genes: A9601_RS13425
   KEGG R05627

2. UDPMurAc(oyl-L-Ala-D-gamma-Glu-L-Lys-D-Ala-D-Ala):undecaprenyl-phosphate phospho-N-acetylmuramoyl-pentapeptide-transferase, EC 2.7.8.13
   Undecaprenylphosphate + UDPMurAc(oyl-L-Ala-D-gamma-Glu-L-Lys-D-Ala-D-Ala) <-> UMP + MurAc(oyl-L-Ala-D-gamma-Glu-L-Lys-D-Ala-D-Ala)-diphospho- undecaprenol  (cytosol)
   Genes: A9601_RS18180
   KEGG R05629

3. UDP-N-acetylmuramoyl-L-alanyl-gamma-D-glutamyl-meso-2,6-diaminopimeloyl-D-alanyl-D-alanine:undecaprenyl-phosphate phospho-N-acetylmuramoyl-pentapeptide-transferase, EC 2.7.8.13
   Undecaprenylphosphate + UDP-N-acetylmuramoyl-L-alanyl-D-glutamyl-6-carboxy-L-lysyl-D-alanyl- D-alanine <-> UMP + Undecaprenyl-diphospho-N-acetylmuramoyl-L-alanyl-D-glutamyl-meso-2-6-diaminopimeloyl-D-alanyl-D-alanine  (cytosol)
   Genes: A9601_RS18180
   KEGG R05630

4. UDP-N-acetyl-D-glucosamine:undecaprenyl-diphospho-N-acetylmuramoyl-L-alanyl-gamma-D-glutamyl-meso-2,6-diaminopimeloyl-D-alanyl-D-alanine 4-beta-N-acetylglucosaminlytransferase, EC 2.4.1.227
   UDP-N-acetylglucosamine + Undecaprenyl-diphospho-N-acetylmuramoyl-L-alanyl-D-glutamyl-meso-2-6-diaminopimeloyl-D-alanyl-D-alanine <-> UDP + Undecaprenyl-diphospho-N-acetylmuramoyl--N-acetylglucosamine-L-ala-D-glu-meso-2-6-diaminopimeloyl-D-ala-D-ala  (cytosol)
   Genes: A9601_RS10165
   KEGG R05032

5. Undecaprenyl-diphospho-N-acetylmuramoyl-(N-acetylglucosamine)-, EC 6.3.1.2
   ATP + NH3 + Undecaprenyl-diphospho-N-acetylmuramoyl--N-acetylglucosamine-L-ala-D-glu-meso-2-6-diaminopimeloyl-D-ala-D-ala -> ADP + Phosphate + H+ + Undecaprenyl-diphospho-N-acetylmuramoyl-(N-acetylglucosamine)-L-alanyl-D-glutaminyl-meso-2,6-diaminopimeloyl-D-alanyl-D-alanine  (cytosol)
   Genes: A9601_RS13605

6. UDP-N-acetyl-D-glucosamine:N-acetyl-alpha-D-muramyl(oyl-L-Ala-gamma-D-Glu-L-Lys-D-Ala-D-Ala)-diphosphoundecaprenol 4-beta-N-acetylglucosaminlytransferase, EC 2.4.1.227
   UDP-N-acetylglucosamine + MurAc(oyl-L-Ala-D-gamma-Glu-L-Lys-D-Ala-D-Ala)-diphospho- undecaprenol <-> UDP + Undecaprenyl-diphospho-N-acetylmuramoyl-(N-acetylglucosamine)-L-alanyl-gamma-D-glutamyl-L-lysyl-D-alanyl-D-alanine  (cytosol)
   Genes: A9601_RS10165
   KEGG R05662

7. Undecaprenyl-diphospho-N-acetylmuramoyl-(N-acetylglucosamine)-L-alanyl-gamma-D-glutamyl-L-lysyl-D-alanyl-D-alanine:ammonia ligase (ADP-forming), EC 6.3.5.-
   ATP + NH3 + Undecaprenyl-diphospho-N-acetylmuramoyl-(N-acetylglucosamine)-L-alanyl-gamma-D-glutamyl-L-lysyl-D-alanyl-D-alanine -> ADP + Phosphate + H+ + Undecaprenyl-diphospho-N-acetylmuramoyl-(N-acetylglucosamine)-L-alanyl-D-isoglutaminyl-L-lysyl-D-alanyl-D-alanine  (cytosol)
   Genes: A9601_RS13605
   KEGG R05030

Genes: A9601_RS10165, A9601_RS18180, A9601_RS13605, A9601_RS13425

Subsystem: Peptidoglycan biosynthesis